Vitamin B12 metabolism in Kingella denitrificans isolate GC77
Subsystem of AGORA2 Kingella denitrificans isolate GC77, a genome-scale metabolic model of Kingella denitrificans isolate GC77, version 2.01. It holds 6 reactions and 1 gene.
Reactions are grouped by the subsystem they have in other AGORA2 strains.

reaction | equation | compartment | EC | gene rule | PMID
CBIAT: Cobinamide adenyltransferase | ATP + Cobinamide + H+ <-> Adenosyl cobinamide + triphosphate(5-) | cytoplasm | 2.5.1.17 | - | -
ADOCBIK: Adenosyl cobinamide kinase | Adenosyl cobinamide + ATP -> Adenosyl cobinamide phosphate + ADP + H+ | cytoplasm | 2.7.1.156 | - | -
ACBIPGT: Adenosyl cobinamide phosphate guanyltransferase | Adenosyl cobinamide phosphate + GTP + H+ -> Adenosine-GDP-cobinamide + Diphosphate | cytoplasm | 2.7.1.156 | - | -
ADOCBLS: Adenosylcobalamin 5-phosphate synthase | Adenosine-GDP-cobinamide + N1-(alpha-D-ribosyl)-5,6-dimethylbenzimidazole -> Adenosylcobalamin + GMP + H+ | cytoplasm | 3.1.3.73 | - | -
CPPPGO2: Oxygen Independent coproporphyrinogen-III oxidase | 2 S-Adenosyl-L-methionine + Coproporphyrinogen III -> 2 CO2 + 2 5-Deoxyadenosine + 2 L-methionine + Protoporphyrinogen IX | cytoplasm | 1.3.99.22 | CJZ77_RS04255 | -
RZ5PP: alpha-ribazole 5-phosphate phosphatase | N1-(5-Phospho-alpha-D-ribosyl)-5,6-dimethylbenzimidazole + H2O -> phosphate + N1-(alpha-D-ribosyl)-5,6-dimethylbenzimidazole | cytoplasm | 3.1.3.- | - | -